One subsystem of KBase model GCF_000010665.1, a genome-scale metabolic model of Solidesulfovibrio magneticus RS-1: 13 reactions and 7 genes.
The model file names no subsystems; reactions are grouped by the subsystem or pathway that their identifiers have in BiGG, VMH, KEGG or MetaCyc, so a group may be only a fragment of its pathway.

1. chorismate:L-glutamine aminotransferase, EC 2.6.1.85
   L-Glutamine + Chorismate ⇌ L-Glutamate + ADC  (cytosol)
   Genes: DMR_RS02480 or DMR_RS01725

2. 7,8-dihydropteroate:L-glutamate ligase (ADP-forming), EC 6.3.2.12, 6.3.2.17
   ATP + L-Glutamate + Dihydropteroate → ADP + Phosphate + H+ + Dihydrofolate  (cytosol)
   Genes: DMR_RS14555

3. Tetrahydrofolate:L-glutamate gamma-ligase (ADP-forming), EC 6.3.2.17
   ATP + L-Glutamate + Tetrahydrofolate → ADP + Phosphate + H+ + THF-L-glutamate  (cytosol)
   Genes: DMR_RS14555

4. 4-amino-4-deoxychorismate pyruvate-lyase, EC 4.1.3.38
   ADC → Pyruvate + H+ + ABEE  (cytosol)
   Genes: DMR_RS01725

5. 2-amino-4-hydroxy-6-hydroxymethyl-7,8-dihydropteridine-diphosphate:4-aminobenzoate 2-amino-4-hydroxydihydropteridine-6-methenyltransferase, EC 2.5.1.15
   ABEE + 2-Amino-4-hydroxy-6-hydroxymethyl-7-8-dihydropteridinediphosphate → PPi + H+ + Dihydropteroate  (cytosol)
   Genes: DMR_RS12295

6. 2-amino-4-hydroxy-6-hydroxymethyl-7,8-dihydropteridine:4-aminobenzoate 2-amino-4-hydroxydihydropteridine-6-methenyltransferase, EC 2.5.1.15
   ABEE + 6-hydroxymethyl dihydropterin ⇌ H2O + Dihydropteroate  (cytosol)
   Genes: DMR_RS12295

7. GTP 8,9-hydrolase, EC 3.5.4.16
   H2O + GTP → Formamidopyrimidine nucleoside triphosphate  (cytosol)
   Genes: DMR_RS15205

8. formamidopyrimidine nucleoside triphosphate amidohydrolase, EC 3.5.4.16
   H2O + Formamidopyrimidine nucleoside triphosphate ⇌ Formate + H+ + 2,5-Diaminopyrimidine nucleoside triphosphate  (cytosol)
   Genes: DMR_RS15205

9. 2,5-Diaminopyrimidine nucleoside triphosphate mutase, EC 3.5.4.16
   2,5-Diaminopyrimidine nucleoside triphosphate ⇌ 2,5-Diamino-6-(5'-triphosphoryl-3',4'-trihydroxy-2'-oxopentyl)- amino-4-oxopyrimidine  (cytosol)
   Genes: DMR_RS15205

10. 2-Amino-4-hydroxy-6-(erythro-1,2,3-trihydroxypropyl) dihydropteridine triphosphate hydrolase, EC 3.5.4.16
   2,5-Diamino-6-(5'-triphosphoryl-3',4'-trihydroxy-2'-oxopentyl)- amino-4-oxopyrimidine → H2O + 7,8-Dihydroneopterin 3'-triphosphate  (cytosol)
   Genes: DMR_RS15205

11. 2-Amino-4-hydroxy-6-(erythro-1,2,3-trihydroxypropyl) dihydropteridine triphosphate phosphohydrolase (alkaline optimum), EC 3.1.3.1
   3 H2O + 7,8-Dihydroneopterin 3'-triphosphate → 3 Phosphate + 3 H+ + Dihydroneopterin  (cytosol)
   Genes: DMR_RS04130

12. 2-amino-4-hydroxy-6-(D-erythro-1,2,3-trihydroxypropyl)-7,8-dihydropteridine glycolaldehyde-lyase, EC 4.1.2.25
   Dihydroneopterin → Glycolaldehyde + 6-hydroxymethyl dihydropterin  (cytosol)

13. ATP:2-amino-4-hydroxy-6-hydroxymethyl-7,8-dihydropteridine 6'-pyrophosphotransferase, EC 2.7.6.3
   ATP + 6-hydroxymethyl dihydropterin ⇌ AMP + H+ + 2-Amino-4-hydroxy-6-hydroxymethyl-7-8-dihydropteridinediphosphate  (cytosol)
   Genes: DMR_RS10460

Genes: DMR_RS12295, DMR_RS15205, DMR_RS10460, DMR_RS04130, DMR_RS01725, DMR_RS02480, DMR_RS14555

Subsystem: Folate biosynthesis